Path2Models BMID000000140320: Histidine metabolism
Organism: Listeria monocytogenes serotype 1/2a (strain 08-5578)
11 reactions and 23 genes.
The model assigns no subsystems; reactions are grouped by the KEGG pathway of their KEGG reaction, so a group may be only a fragment of its pathway. Arrows are two-way because the pipeline did not curate directions.

1. 1-(5-phospho-D-ribosyl)-ATP:diphosphate phospho-alpha-D-ribosyl-transferase (MNXR55088_i), EC 2.4.2.17
   ATP + 5-phosphoribosyl diphosphate ⇌ diphosphate(3-) + 1-(5-phospho-D-ribosyl)-ATP  (intracellular)
   Genes: LM5578_0596 or LM5578_0597 or MetaCyc_GJ8G_599_MONOMER or MetaCyc_GJ8G_600_MONOMER

2. Phosphoribosyl-ATP pyrophosphohydrolase (MNXR4426_i), EC 3.6.1.31
   H(+) + diphosphate(3-) + 1-(5-phosphoribosyl)-5'-AMP ⇌ 1-(5-phospho-D-ribosyl)-ATP + H2O  (intracellular)
   Genes: LM5578_0589 or MetaCyc_GJ8G_592_MONOMER

3. 5-Amino-2-oxopentanoate:2-oxoglutarate aminotransferase (MNXR31722_i), EC 2.6.1.9
   3-(imidazol-4-yl)-2-oxopropyl phosphate(2-) + L-glutamate ⇌ L-histidinol phosphate(1-) + 2-oxoglutarate  (intracellular)
   Genes: LM5578_2126 or MetaCyc_GJ8G_2156_MONOMER

4. L-Histidinol-phosphate phosphohydrolase (MNXR2969_i), EC 3.1.3.15
   L-histidinol(1+) + phosphate ⇌ L-histidinol phosphate(1-) + H2O  (intracellular)
   Genes: LM5578_0598 or MetaCyc_GJ8G_601_MONOMER

5. D-erythro-1-(Imidazol-4-yl)glycerol 3-phosphate hydro-lyase (MNXR3090_i), EC 4.2.1.19
   3-(imidazol-4-yl)-2-oxopropyl phosphate(2-) + H2O ⇌ D-erythro-1-(imidazol-4-yl)glycerol 3-phosphate(2-)  (intracellular)
   Genes: LM5578_0594 or MetaCyc_GJ8G_597_MONOMER

6. R04558 (MNXR31741_i), EC 2.4.2.-, 4.1.3.-
   H(+) + D-erythro-1-(imidazol-4-yl)glycerol 3-phosphate(2-) + 5-amino-1-(5-phospho-D-ribosyl)imidazole-4-carboxamide(2-) + L-glutamate ⇌ 5-[(5-phospho-1-deoxy-D-ribulos-1-ylimino)methylamino]-1-(5-phospho-D-ribosyl)imidazole-4-carboxamide + L-glutamine zwitterion  (intracellular)
   Genes: LM5578_0591 or LM5578_0593 or MetaCyc_GJ8G_594_MONOMER or MetaCyc_GJ8G_596_MONOMER

7. N-(5'-Phospho-D-ribosylformimino)-5-amino-1- (5''-phospho-D-ribosyl)-4-imidazolecarboxamide ketol-isomerase (MNXR4439_i), EC 5.3.1.16
   1-(5-phospho-D-ribosyl)-5-[(5-phospho-D-ribosylamino)methylideneamino]imidazole-4-carboxamide(4-) ⇌ 5-[(5-phospho-1-deoxy-D-ribulos-1-ylimino)methylamino]-1-(5-phospho-D-ribosyl)imidazole-4-carboxamide  (intracellular)
   Genes: LM5578_0592 or MetaCyc_GJ8G_595_MONOMER

8. 1-(5-phospho-D-ribosyl)-AMP 1,6-hydrolase (MNXR4424_i), EC 3.5.4.19
   1-(5-phospho-D-ribosyl)-5-[(5-phospho-D-ribosylamino)methylideneamino]imidazole-4-carboxamide(4-) ⇌ 1-(5-phosphoribosyl)-5'-AMP + H2O  (intracellular)
   Genes: LM5578_0590 or MetaCyc_GJ8G_593_MONOMER

9. S-adenosyl-L-methionine:L-histidine N-methyltransferase (MNXR790_i), EC 2.1.1.-
   H(+) + S-adenosyl-L-homocysteine + N(pros)-methyl-L-histidine ⇌ L-histidine zwitterion + S-adenosyl-L-methionine  (intracellular)
   Genes: LM5578_1904

10. L-histidinal:NAD+ oxidoreductase (MNXR59227_i), EC 1.1.1.23
   H2O + L-histidinal + NAD(+) ⇌ 2 H(+) + NADH(2-) + L-histidine zwitterion  (intracellular)
   Genes: LM5578_0595 or MetaCyc_GJ8G_598_MONOMER

11. L-Histidinol:NAD+ oxidoreductase (MNXR58251_i), EC 1.1.1.23
   H(+) + NADH(2-) + L-histidinal ⇌ L-histidinol(1+) + NAD(+)  (intracellular)
   Genes: LM5578_0595 or MetaCyc_GJ8G_598_MONOMER

Genes: LM5578_0596, LM5578_0597, MetaCyc_GJ8G_599_MONOMER, MetaCyc_GJ8G_600_MONOMER, LM5578_0595, MetaCyc_GJ8G_598_MONOMER, LM5578_0598, MetaCyc_GJ8G_601_MONOMER, LM5578_2126, MetaCyc_GJ8G_2156_MONOMER, LM5578_0594, MetaCyc_GJ8G_597_MONOMER, LM5578_0592, MetaCyc_GJ8G_595_MONOMER, LM5578_0590, MetaCyc_GJ8G_593_MONOMER, LM5578_0589, MetaCyc_GJ8G_592_MONOMER, LM5578_0591, LM5578_0593, MetaCyc_GJ8G_594_MONOMER, MetaCyc_GJ8G_596_MONOMER, LM5578_1904